# Cell cycle - Caulobacter - Mesorhizobium sp. M9A.F.Ca.ET.002.03.1.2
KEGG pathway mesm04112
Organism: Mesorhizobium sp. M9A.F.Ca.ET.002.03.1.2 (Prokaryotes > Bacteria > Alphaproteobacteria > Mesorhizobium)
Genes are placed on KEGG's reference pathway by orthology. The organism may not use every step.
Class: Cellular Processes > Cell growth and death

Cell cycle progression of Caulobacter crescentus is implemented by an elaborate transcriptional regulatory network. During the life cycle, Caulobacter divides asymmetrically producing two distinct cell types with specialized development programs. The sessile stalked cell immediately initiates a new round of division cycle, whereas the motile swarmer cell remains in the G1 phase for a defined interval before differentiating into the stalked cell and entering into the S phase. The division process is centered around three master regulator proteins, DnaA, GcrA, and CtrA. DnaA and GcrA together drive the synthesis of proteins needed to complete DNA replication. CtrA controls the transcription of a diverse group of genes, which are required for essential morphological, metabolic, and cell cycle events.

Interactions and regulation (reference wiring, genes placed by orthology):
* dnaA induces expression of EJ066_11380 [gcrA], EJ066_11290 [podJ] and EJ066_19060 [dnaB].
* EJ066_11290 [podJ] binds EJ066_18560 [pleC]/EJ066_23435 [pleC].
* EJ066_18560 [pleC]/EJ066_23435 [pleC] activates EJ066_22275 [pleD] by phosphorylation.
* EJ066_18560 [pleC]/EJ066_23435 [pleC] inhibits EJ066_22270 [divK] by dephosphorylation.
* EJ066_18560 [pleC]/EJ066_23435 [pleC] binds EJ066_18415 [divJ].
* EJ066_22270 [divK] inhibits EJ066_22630 [cckA].
* EJ066_22630 [cckA] activates EJ066_01265 [chpT] by phosphorylation.
* EJ066_01265 [chpT] activates EJ066_01275 [ctrA] by phosphorylation.
* EJ066_01265 [chpT] inhibits EJ066_02230 [cpdR] by phosphorylation.
* EJ066_01275 [ctrA] induces expression of EJ066_22270 [divK], EJ066_26740 [ftsQ], ftsZ, ftsA, ftsW, murG, EJ066_16625 [ccrM], EJ066_03420 [flp]/EJ066_11170 [flp]/EJ066_30105 [flp], EJ066_22275 [pleD] and EJ066_05060 [rcdA].
* EJ066_01275 [ctrA] represses expression of EJ066_11290 [podJ].
* EJ066_18415 [divJ] activates EJ066_22270 [divK] and EJ066_22275 [pleD] by phosphorylation.
* EJ066_11380 [gcrA] induces expression of EJ066_01275 [ctrA], EJ066_11290 [podJ] and EJ066_18560 [pleC]/EJ066_23435 [pleC].
* EJ066_11380 [gcrA] represses expression of EJ066_19060 [dnaB].
* EJ066_20940 [lon] inhibits EJ066_16625 [ccrM].
* The complex of clpP/EJ066_22720 [clpP] + clpX inhibits EJ066_01275 [ctrA].
* The complex of clpP/EJ066_22720 [clpP] + clpX inhibits EJ066_02230 [cpdR].

Genes:
* EJ066_20940: endopeptidase La [K01338; EC 3.4.21.53]
* clpP (EJ066_20930): ATP-dependent Clp endopeptidase proteolytic subunit ClpP [K01358; EC 3.4.21.92]
* EJ066_22720: ATP-dependent Clp protease proteolytic subunit [K01358; EC 3.4.21.92]
* dnaA (EJ066_11125): chromosomal replication initiator protein DnaA [K02313]
* EJ066_19060: replicative DNA helicase [K02314; EC 5.6.2.3]
* EJ066_22275: PleD family two-component system response regulator [K02488; EC 2.7.7.65]
* murG (EJ066_26760): undecaprenyldiphospho-muramoylpentapeptide beta-N-acetylglucosaminyltransferase [K02563; EC 2.4.1.227]
* EJ066_03420: Flp family type IVb pilin [K02651]
* EJ066_11170: Flp family type IVb pilin [K02651]
* EJ066_30105: Flp family type IVb pilin [K02651]
* ftsZ (EJ066_03280): cell division protein FtsZ [K03531]
* ftsZ (EJ066_26730): cell division protein FtsZ [K03531]
* clpX (EJ066_20935): ATP-dependent Clp protease ATP-binding subunit ClpX [K03544]
* ftsW (EJ066_26765): putative lipid II flippase FtsW [K03588; EC 2.4.99.28]
* EJ066_26740: cell division protein FtsQ/DivIB [K03589]
* ftsA (EJ066_26735): cell division protein FtsA [K03590]
* EJ066_18560: PAS domain S-box protein [K07716; EC 2.7.13.3]
* EJ066_23435: HAMP domain-containing histidine kinase [K07716; EC 2.7.13.3]
* EJ066_18415: PAS domain-containing sensor histidine kinase [K11357; EC 2.7.13.3]
* EJ066_22270: response regulator [K11443]
* rseP (EJ066_23095): RIP metalloprotease RseP [K11749; EC 3.4.24.-]
* EJ066_16625: site-specific DNA-methyltransferase [K13581; EC 2.1.1.72]
* EJ066_11290: localization factor PodJL [K13582]
* EJ066_11380: GcrA cell cycle regulator [K13583]
* EJ066_01275: response regulator transcription factor [K13584]
* EJ066_22630: response regulator [K13587; EC 2.7.13.3]
* EJ066_01265: histidine phosphotransferase [K13588]
* EJ066_02230: response regulator [K13589]
* EJ066_05060: regulator of CtrA degradation [K13592]
